folate polyglutamylation in an organism or community that the file does not name
Subsystem of MGYG000313469.gff (ParkinsonLab/ChickenGIT_modeling), a genome-scale metabolic model of an organism or community that the file does not name. It holds 3 reactions and 2 genes.

1. Formate:tetrahydrofolate ligase (ADP-forming), EC 6.3.4.3
   ATP + Formate + Tetrahydrofolate -> ADP + Phosphate + 10-Formyltetrahydrofolate  (cytosol)
   Genes: MGYG000313469_13_21391_23034

2. 5,10-Methylenetetrahydrofolate:glycine hydroxymethyltransferase, EC 2.1.2.1
   H2O + Glycine + 5-10-Methylenetetrahydrofolate <-> L-Serine + Tetrahydrofolate  (cytosol)
   Genes: MGYG000313469_4_34534_33305

3. 5,10-methylenetetrahydromethanopterin:glycine hydroxymethyltransferase, EC 2.1.2.1
   L-Serine + H4MPT -> H2O + Glycine + 5,10-Methylenetetrahydromethanopterin  (cytosol)
   Genes: MGYG000313469_4_34534_33305 Closed in the default model.

Genes: MGYG000313469_13_21391_23034, MGYG000313469_4_34534_33305